One subsystem of AGORA2 Helicobacter pylori Hp P 26, a genome-scale metabolic model of Helicobacter pylori Hp P 26, version 2.01: 18 reactions and 2 genes.
Reactions are grouped by the subsystem they have in other AGORA2 strains.

1. Hydrolysis of L-alanyl-L-aspartate, EC 3.4.11.23
   L-alanyl-L-aspartate + H2O <=> L-alanine + L-aspartate  (cytoplasm)
   Genes: AYS55_RS04535 or AYS55_RS05675

2. Hydrolysis of L-alanyl-L-glutamine, EC 3.4.11.23
   L-alanyl-L-glutamine + H2O <=> L-alanine + L-glutamine  (cytoplasm)
   Genes: AYS55_RS04535 or AYS55_RS05675

3. Hydrolysis of L-alanyl-L-glutamate, EC 3.4.11.23
   L-alanyl-L-glutamate + H2O <=> L-alanine + L-glutamate  (cytoplasm)
   Genes: AYS55_RS04535 or AYS55_RS05675

4. Hydrolysis of L-alanylglycine, EC 3.4.11.23
   L-alanylglycine + H2O <=> L-alanine + Glycine  (cytoplasm)
   Genes: AYS55_RS04535 or AYS55_RS05675

5. Hydrolysis of L-alanyl-L-histidine, EC 3.4.11.23
   L-alanyl-L-histidine + H2O <=> L-alanine + L-histidine  (cytoplasm)
   Genes: AYS55_RS04535 or AYS55_RS05675

6. Hydrolysis of L-alanyl-L-leucine, EC 3.4.11.23
   L-alanyl-L-leucine + H2O <=> L-alanine + L-leucine  (cytoplasm)
   Genes: AYS55_RS04535 or AYS55_RS05675

7. Hydrolysis of L-alanyl-L-threonine, EC 3.4.11.23
   L-alanyl-L-threonine + H2O <=> L-alanine + L-threonine  (cytoplasm)
   Genes: AYS55_RS04535 or AYS55_RS05675

8. Hydrolysis of L-methionyl-L-alanine, EC 3.4.11.23
   H2O + L-methionyl-L-alanine <=> L-alanine + L-methionine  (cytoplasm)
   Genes: AYS55_RS04535 or AYS55_RS05675

9. Hydrolysis of Glycyl-L-methionine, EC 3.4.11.23
   Glycyl-L-methionine + H2O <=> Glycine + L-methionine  (cytoplasm)
   Genes: AYS55_RS04535 or AYS55_RS05675

10. Hydrolysis of Glycyl-L-asparagine, EC 3.4.11.23
   Glycyl-L-asparagine + H2O <=> L-asparagine + Glycine  (cytoplasm)
   Genes: AYS55_RS04535 or AYS55_RS05675

11. Hydrolysis of Glycyl-L-aspartate, EC 3.4.11.23
   Glycyl-L-aspartate + H2O <=> L-aspartate + Glycine  (cytoplasm)
   Genes: AYS55_RS04535 or AYS55_RS05675

12. Hydrolysis of Glycyl-L-glutamine, EC 3.4.11.23
   Glycyl-L-glutamine + H2O <=> L-glutamine + Glycine  (cytoplasm)
   Genes: AYS55_RS04535 or AYS55_RS05675

13. Hydrolysis of Glycyl-L-glutamate, EC 3.4.11.23
   Glycyl-L-glutamate + H2O <=> L-glutamate + Glycine  (cytoplasm)
   Genes: AYS55_RS04535 or AYS55_RS05675

14. Hydrolysis of Glycylleucine, EC 3.4.11.2
   Glycylleucine + H2O <=> Glycine + L-leucine  (cytoplasm)
   Genes: AYS55_RS04535 or AYS55_RS05675

15. Hydrolysis of Glycylphenylalanine, EC 3.4.11.2
   Glycylphenylalanine + H2O <=> Glycine + L-phenylalanine  (cytoplasm)
   Genes: AYS55_RS04535 or AYS55_RS05675

16. Hydrolysis of Prolylglycine, EC 3.4.13.18
   Glycylproline + H2O <=> Glycine + L-proline  (cytoplasm)
   Genes: AYS55_RS04535 or AYS55_RS05675

17. Hydrolysis of Glycyl-L-tyrosine, EC 3.4.11.23
   Glycyl-L-tyrosine + H2O <=> Glycine + L-tyrosine  (cytoplasm)
   Genes: AYS55_RS04535 or AYS55_RS05675

18. Gly-Cys aminopeptidase
   Gly-Cys + H2O => L-cysteine + Glycine  (cytoplasm)
   Genes: AYS55_RS04535 or AYS55_RS05675

Subsystem: Peptide metabolism